Pathway: Cobalamin transport and metabolism - Klebsiella aerogenes EA1509E
KEGG pathway ear04980
Organism: Klebsiella aerogenes EA1509E (Prokaryotes > Bacteria > Enterobacteria > Klebsiella)
Derived from the reference map by orthology, which does not show that the pathway is active here.
Class: Organismal Systems > Digestive system

Genes:
CCG32343: 5-methyltetrahydrofolate--homocysteine methyltransferase (EC 2.1.1.13) [K00548; EC 2.1.1.13]
